One subsystem of Path2Models BMID000000141290, a genome-scale metabolic model of Ralstonia pickettii (strain 12D): 37 reactions and 85 genes.
The model assigns no subsystems; reactions are grouped by the KEGG pathway of their KEGG reaction, so a group may be only a fragment of its pathway. Arrows are two-way because the pipeline did not curate directions.

- H2O + cis-aconitate(3-) ⇌ isocitrate(3-) in the intracellular. isocitrate hydro-lyase (cis-aconitate-forming) (EC 4.2.1.3), encoded by Rpic12D_1834 or Rpic12D_3481 or Rpic12D_3973 or Rpic12D_4613. KEGG R01900.
- isocitrate(3-) ⇌ succinate(2-) + glyoxylate in the intracellular. isocitrate glyoxylate-lyase (succinate-forming) (EC 4.1.3.1), encoded by Rpic12D_0529 or Rpic12D_1295 or Rpic12D_3724. KEGG R00479.
- H2O + acetyl-CoA(4-) + glyoxylate ⇌ H(+) + CoA + (S)-malate in the intracellular. acetyl-CoA:glyoxylate C-acetyltransferase (thioester-hydrolysing, carboxymethyl-forming) (EC 2.3.3.9, 4.1.3.2), encoded by Rpic12D_1302 or MetaCyc_GH9Y_1324_MONOMER. KEGG R00472.
- H(+) + NADH(2-) + oxaloacetate ⇌ NAD(+) + (S)-malate in the intracellular. (S)-malate:NAD+ oxidoreductase (EC 1.1.1.299, 1.1.1.37, 1.1.1.38), encoded by Rpic12D_1829 or MetaCyc_GH9Y_1392_MONOMER. KEGG R00342.
- CoA + ATP + (S)-malate ⇌ (S)-malyl-CoA + ADP + phosphate in the intracellular. (S)-Malate:CoA ligase (ADP-forming) (EC 6.2.1.9), encoded by MetaCyc_GH9Y_461_MONOMER. KEGG R01256.
- acetyl-CoA(4-) + glyoxylate ⇌ (S)-malyl-CoA in the intracellular. (3S)-3-carboxy-3-hydroxypropanoyl-CoA glyoxylate-lyase (acetyl-CoA-forming) (EC 4.1.3.24), no gene assigned. KEGG R00473.
- H(+) + NADH(2-) + 3-hydroxypyruvate ⇌ D-glycerate + NAD(+) in the intracellular. D-Glycerate:NAD+ 2-oxidoreductase (EC 1.1.1.26, 1.1.1.29, 1.1.1.79, 1.1.1.81), encoded by Rpic12D_0122 or Rpic12D_0377 or Rpic12D_3154. KEGG R01388.
- H(+) + 3-hydroxypyruvate + NADPH ⇌ D-glycerate + NADP(+) in the intracellular. D-Glycerate:NADP+ 2-oxidoreductase (EC 1.1.1.79, 1.1.1.81, 1.1.1.92), encoded by Rpic12D_0122 or Rpic12D_0377 or Rpic12D_3154 or MetaCyc_GH9Y_378_MONOMER or MetaCyc_GH9Y_3214_MONOMER. KEGG R01392.
- H(+) + NADH(2-) + 2-hydroxy-3-oxopropanoate ⇌ D-glycerate + NAD(+) in the intracellular. (R)-Glycerate:NAD+ oxidoreductase (EC 1.1.1.-, 1.1.1.60), encoded by Rpic12D_3153 or Rpic12D_4629. KEGG R01745.
- H(+) + 2-hydroxy-3-oxopropanoate + NADPH ⇌ D-glycerate + NADP(+) in the intracellular. (R)-Glycerate:NADP+ oxidoreductase (EC 1.1.1.60), encoded by Rpic12D_3153 or Rpic12D_4629 or MetaCyc_GH9Y_4698_MONOMER or MetaCyc_GH9Y_2273_MONOMER or MetaCyc_GH9Y_3213_MONOMER. KEGG R01747.
- H(+) + 3-phospho-D-glycerate + ADP ⇌ D-glycerate + ATP in the intracellular. ATP:(R)-glycerate 3-phosphotransferase (EC 2.7.1.31), encoded by MetaCyc_GH9Y_3214_MONOMER. KEGG R01514.
- H(+) + NADPH + glyoxylate ⇌ glycolate + NADP(+) in the intracellular. glycolate:NADP+ oxidoreductase (EC 1.1.1.26, 1.1.1.79), encoded by Rpic12D_0122 or Rpic12D_2496 or Rpic12D_2497 or Rpic12D_2498. KEGG R00465.
- hydrogen peroxide + glyoxylate ⇌ glycolate + dioxygen in the intracellular. Glycolate:oxygen 2-oxidoreductase (EC 1.1.3.-, 1.1.3.15), encoded by Rpic12D_2496 or Rpic12D_2497 or Rpic12D_2498 or Rpic12D_0122. KEGG R00475.
- H2O + 2-phosphonatoglycolate(3-) ⇌ glycolate + phosphate in the intracellular. 2-Phosphoglycolate phosphohydrolase (EC 3.1.3.18), encoded by Rpic12D_0838 or Rpic12D_0972 or Rpic12D_2757 or MetaCyc_GH9Y_2805_MONOMER or MetaCyc_GH9Y_845_MONOMER. KEGG R01334.
- H(+) + NADH(2-) + glyoxylate ⇌ glycolate + NAD(+) in the intracellular. Glycolate:NAD+ oxidoreductase (EC 1.1.1.26, 1.1.1.29, 1.1.1.79), encoded by Rpic12D_0122 or Rpic12D_2496 or Rpic12D_2497 or Rpic12D_2498. KEGG R00717.
- AH2 + glyoxylate ⇌ glycolate + an oxidized electron acceptor in the intracellular. glycolate:acceptor 2-oxidoreductase (EC 1.1.99.14), encoded by Rpic12D_0122 or Rpic12D_2496 or Rpic12D_2497 or Rpic12D_2498 or MetaCyc_GH9Y_2539_MONOMER. KEGG R00476.
- formate + NAD(+) ⇌ NADH(2-) + CO(2) in the intracellular. Formate:NAD+ oxidoreductase (EC 1.2.1.2), encoded by Rpic12D_2179 or Rpic12D_2181 or Rpic12D_2182 or Rpic12D_3566 or Rpic12D_3567 or Rpic12D_4523 or Rpic12D_4524 or MetaCyc_GH9Y_3628_MONOMER or MetaCyc_GH9Y_4453_MONOMER or MetaCyc_GH9Y_4586_MONOMER or MetaCyc_GH9Y_2215_MONOMER or MetaCyc_GH9Y_2218_MONOMER. KEGG R00519.
- H(+) + 2 glyoxylate ⇌ CO(2) + 2-hydroxy-3-oxopropanoate in the intracellular. glyoxylate carboxy-lyase (dimerizing; tartronate-semialdehyde-forming) (EC 4.1.1.47), encoded by Rpic12D_3151 or MetaCyc_GH9Y_3211_MONOMER. KEGG R00013.
- 3-hydroxypyruvate ⇌ 2-hydroxy-3-oxopropanoate in the intracellular. hydroxypyruvate aldose-ketose-isomerase (EC 5.3.1.22), encoded by Rpic12D_3152 or Rpic12D_3413 or MetaCyc_GH9Y_3212_MONOMER or MetaCyc_GH9Y_3474_MONOMER. KEGG R01394.
- glycine + (6S)-5,6,7,8-tetrahydrofolate + NAD(+) ⇌ NADH(2-) + CO(2) + NH4(+) + (6R)-5,10-methylenetetrahydrofolate in the intracellular. glycine synthase (EC 1.4.4.2, 1.8.1.4, 2.1.2.10), encoded by Rpic12D_3161 or Rpic12D_3160 or MetaCyc_GH9Y_3220_MONOMER. KEGG R01221.
- H(+) + CO(2) + ferrocytochrome b1 ⇌ formate + ferricytochrome b1 in the intracellular. Formate:ferricytochrome-b1 oxidoreductase (EC 1.2.2.1), encoded by MetaCyc_GH9Y_3628_MONOMER or MetaCyc_GH9Y_4586_MONOMER or MetaCyc_GH9Y_2215_MONOMER or MetaCyc_GH9Y_2218_MONOMER. KEGG R03146.
- H(+) + L-kynurenine zwitterion + formate ⇌ N-formyl-L-kynurenine zwitterion + H2O in the intracellular. N-Formyl-L-kynurenine amidohydrolase (EC 3.5.1.9), encoded by Rpic12D_0776. KEGG R01959.
- H2O + 10-formyltetrahydrofolate(2-) ⇌ H(+) + formate + (6S)-5,6,7,8-tetrahydrofolate in the intracellular. 10-Formyltetrahydrofolate amidohydrolase (EC 3.5.1.10), encoded by Rpic12D_1752 or MetaCyc_GH9Y_1784_MONOMER. KEGG R00944.
- formate + L-glutamate ⇌ N-formyl-L-glutamate(2-) + H2O in the intracellular. N-Formyl-L-glutamate amidohydrolase (EC 3.5.1.68), no gene assigned. KEGG R00525.
- (6R)-5,10-methylenetetrahydrofolate + H2O + glycine ⇌ L-serine + (6S)-5,6,7,8-tetrahydrofolate in the intracellular. 5,10-Methylenetetrahydrofolate:glycine hydroxymethyltransferase (EC 2.1.2.1), encoded by Rpic12D_0722 or Rpic12D_3160 or MetaCyc_GH9Y_725_MONOMER. KEGG R00945.
- L-serine + glyoxylate ⇌ glycine + 3-hydroxypyruvate in the intracellular. L-Serine:glyoxylate aminotransferase (EC 2.6.1.45), encoded by Rpic12D_0722. KEGG R00588.
- H(+) + L-glutamine zwitterion + ADP + phosphate ⇌ NH4(+) + ATP + L-glutamate in the intracellular. L-Glutamate:ammonia ligase (ADP-forming) (EC 6.3.1.2), encoded by Rpic12D_1179 or MetaCyc_GH9Y_1200_MONOMER. KEGG R00253.
- 2 H(+) + 2 reduced ferredoxin + 2-oxoglutarate + L-glutamine zwitterion ⇌ 2 oxidized ferredoxin + 2 L-glutamate in the intracellular. L-glutamate:ferredoxin oxidoreductase (transaminating) (EC 1.4.7.1), encoded by MetaCyc_GH9Y_2597_MONOMER or MetaCyc_GH9Y_2943_MONOMER or MetaCyc_GH9Y_2944_MONOMER. KEGG R00021.
- 2 H(+) + 3-phospho-D-glycerate + 2-phosphonatoglycolate(3-) ⇌ D-ribulose 1,5-bisphosphate(4-) + dioxygen in the intracellular. D-Ribulose 1,5-bisphosphate oxygenase (EC 4.1.1.-, 4.1.1.39), encoded by Rpic12D_2040 or Rpic12D_4229. KEGG R03140.
- 2 H2O + dioxygen ⇌ 2 hydrogen peroxide in the intracellular. hydrogen-peroxide:hydrogen-peroxide oxidoreductase (EC 1.11.1.21, 1.11.1.6), encoded by MetaCyc_GH9Y_2551_MONOMER. KEGG R00009.
- H(+) + acetoacetyl-CoA(4-) + NADPH ⇌ (R)-3-hydroxybutanoyl-CoA(4-) + NADP(+) in the intracellular. (R)-3-Hydroxybutanoyl-CoA:NADP+ oxidoreductase (EC 1.1.1.36), encoded by Rpic12D_1585 or Rpic12D_4545. KEGG R01977.
- H2O + crotonoyl-CoA(4-) ⇌ (R)-3-hydroxybutanoyl-CoA(4-) in the intracellular. (3R)-3-Hydroxybutanoyl-CoA hydro-lyase (EC 1.1.1.36, 4.2.1.55), no gene assigned. KEGG R03027.
- pyruvate + glyoxylate ⇌ 4-hydroxy-2-oxoglutarate(2-) in the intracellular. 4-hydroxy-2-oxoglutarate glyoxylate-lyase (pyruvate-forming) (EC 4.1.1.3, 4.1.2.14, 4.1.3.16), encoded by Rpic12D_4302. KEGG R00470.
- H2O + cis-aconitate(3-) ⇌ citrate in the intracellular. citrate hydro-lyase (cis-aconitate-forming) (EC 4.2.1.3, 4.2.1.4), encoded by Rpic12D_1834 or Rpic12D_3481 or Rpic12D_3973 or Rpic12D_4613 or MetaCyc_GH9Y_3542_MONOMER or MetaCyc_GH9Y_4676_MONOMER or MetaCyc_GH9Y_1867_MONOMER or MetaCyc_GH9Y_4036_MONOMER. KEGG R01325.
- H2O + acetyl-CoA(4-) + oxaloacetate ⇌ H(+) + CoA + citrate in the intracellular. acetyl-CoA:oxaloacetate C-acetyltransferase (thioester-hydrolysing) (EC 2.3.3.1, 2.3.3.3, 4.1.3.7), encoded by Rpic12D_1822 or Rpic12D_3240 or Rpic12D_4153 or Rpic12D_1830 or MetaCyc_GH9Y_4216_MONOMER or MetaCyc_GH9Y_1855_MONOMER. KEGG R00351.
- CoA + acetoacetyl-CoA(4-) ⇌ 2 acetyl-CoA(4-) in the intracellular. Acetyl-CoA:acetyl-CoA C-acetyltransferase (EC 2.3.1.16, 2.3.1.9), encoded by Rpic12D_0134 or Rpic12D_0429 or Rpic12D_1486 or Rpic12D_1581 or Rpic12D_1587 or Rpic12D_3851. KEGG R00238.
- succinyl-CoA(5-) ⇌ (R)-methylmalonyl-CoA(5-) in the intracellular. (R)-Methylmalonyl-CoA CoA-carbonylmutase (EC 5.4.99.2), encoded by Rpic12D_0095. KEGG R00833.

Genes: Rpic12D_1834, Rpic12D_3481, Rpic12D_3973, Rpic12D_4613, MetaCyc_GH9Y_3542_MONOMER, MetaCyc_GH9Y_4676_MONOMER, MetaCyc_GH9Y_1867_MONOMER, MetaCyc_GH9Y_4036_MONOMER, Rpic12D_1822, Rpic12D_3240, Rpic12D_4153, Rpic12D_1830, MetaCyc_GH9Y_4216_MONOMER, MetaCyc_GH9Y_1855_MONOMER, Rpic12D_1829, MetaCyc_GH9Y_1392_MONOMER, Rpic12D_0134, Rpic12D_0429, Rpic12D_1486, Rpic12D_1581, Rpic12D_1587, Rpic12D_3851, Rpic12D_1179, MetaCyc_GH9Y_1200_MONOMER, Rpic12D_0722, Rpic12D_3160, MetaCyc_GH9Y_725_MONOMER, Rpic12D_0122, Rpic12D_0377, Rpic12D_3154, MetaCyc_GH9Y_378_MONOMER, MetaCyc_GH9Y_3214_MONOMER, Rpic12D_0095, Rpic12D_0776, Rpic12D_1302, MetaCyc_GH9Y_1324_MONOMER, Rpic12D_3152, Rpic12D_3413, MetaCyc_GH9Y_3212_MONOMER, MetaCyc_GH9Y_3474_MONOMER, Rpic12D_4302, Rpic12D_0529, Rpic12D_1295, Rpic12D_3724, Rpic12D_1752, MetaCyc_GH9Y_1784_MONOMER, Rpic12D_2496, Rpic12D_2497, Rpic12D_2498, Rpic12D_2179, Rpic12D_2181, Rpic12D_2182, Rpic12D_3566, Rpic12D_3567, Rpic12D_4523, Rpic12D_4524, MetaCyc_GH9Y_3628_MONOMER, MetaCyc_GH9Y_4453_MONOMER, MetaCyc_GH9Y_4586_MONOMER, MetaCyc_GH9Y_2215_MONOMER, MetaCyc_GH9Y_2218_MONOMER, Rpic12D_3153, Rpic12D_4629, MetaCyc_GH9Y_4698_MONOMER, MetaCyc_GH9Y_2273_MONOMER, MetaCyc_GH9Y_3213_MONOMER, Rpic12D_3151, MetaCyc_GH9Y_3211_MONOMER, Rpic12D_0838, Rpic12D_0972, Rpic12D_2757, MetaCyc_GH9Y_2805_MONOMER, MetaCyc_GH9Y_845_MONOMER, Rpic12D_1585, Rpic12D_4545, Rpic12D_3161, MetaCyc_GH9Y_3220_MONOMER, Rpic12D_2040, Rpic12D_4229, MetaCyc_GH9Y_2539_MONOMER, MetaCyc_GH9Y_2551_MONOMER, MetaCyc_GH9Y_2597_MONOMER, MetaCyc_GH9Y_2943_MONOMER, MetaCyc_GH9Y_2944_MONOMER, MetaCyc_GH9Y_461_MONOMER

Subsystem: Glyoxylate and dicarboxylate metabolism